One subsystem of SRR9220271.asm1 (Gibbons-Lab/2021_microbiome_course_data), a genome-scale metabolic model of an organism or community that the file does not name: 15 reactions and 16 genes.
The model file names no subsystems; reactions are grouped by the subsystem or pathway that their identifiers have in BiGG, VMH, KEGG or MetaCyc, so a group may be only a fragment of its pathway.

1. N-acetylglucosamine kinase, EC 2.7.1.59
   N-Acetyl-D-glucosamine + ATP => N-Acetyl-D-glucosamine 6-phosphate + ADP + H+  (cytosol)
   Genes: k141_3_33 or k141_9_41

2. D-alanine-D-alanine dipeptidase, EC 3.4.13.22
   D-Alanyl-D-alanine + H2O => 2 D-Alanine  (cytosol)
   Genes: k141_24_152 or k141_55_117

3. Murein D,D-endopeptidase (murein5px4p) (periplasm)
   H2O + Two disacharide linked murein units, pentapeptide crosslinked tetrapeptide (A2pm->D-ala) (middle of chain) => Two linked disacharide pentapeptide and tetrapeptide murein units (uncrosslinked, middle of chain)  (periplasm)
   Genes: k141_24_152 or k141_27_109 or k141_55_8

4. Murein D,D-endopeptidase (murein4px4px4p) (periplasm)
   H2O + Three disacharide linked murein units (tetrapeptide crosslinked tetrapeptide (A2pm->D-ala) & tetrapeptide corsslinked tetrapeptide (A2pm->D-ala)) (middle of chain) => Three disacharide linked murein units (tetrapeptide crosslinked tetrapeptide (A2pm->D-ala), one uncrosslinked tetrapaptide) (middle of chain)  (periplasm)
   Genes: k141_24_152 or k141_27_109 or k141_55_8

5. Murein lytic transglycosylase (murein4px4p4p) (periplasm)
   Three disacharide linked murein units (tetrapeptide crosslinked tetrapeptide (A2pm->D-ala), one uncrosslinked tetrapaptide) (middle of chain) => N-Acetyl-D-glucosamine(anhydrous)N-Acetylmuramyl-tetrapeptide + Two disacharide linked murein units, tetrapeptide corsslinked tetrapeptide (A2pm->D-ala) (middle of chain)  (periplasm)
   Genes: k141_27_110

6. N-Acetyl-D-glucosamine(anhydrous)N-Acetylmuramyl-tetrapeptide L,D-carboxypeptidase (periplasmic)
   N-Acetyl-D-glucosamine(anhydrous)N-Acetylmuramyl-tetrapeptide + H2O => D-Alanine + N-Acetyl-D-glucosamine(anhydrous)N-Acetylmuramyl-tripeptide  (periplasm)
   Genes: k141_55_8

7. N-Acetyl-D-glucosamine(anhydrous)N-Acetylmuramyl-tripeptide amidase (periplasm)
   N-Acetyl-D-glucosamine(anhydrous)N-Acetylmuramyl-tripeptide + H2O => L-alanine-D-glutamate-meso-2,6-diaminoheptanedioate + N-Acetyl-D-glucosamine(anhydrous)N-Acetylmuramic acid  (periplasm)

8. Tripeptide (LalaDgluMdap) transport via ABC system (periplasm)
   L-alanine-D-glutamate-meso-2,6-diaminoheptanedioate [periplasm] + ATP [cytosol] + H2O [cytosol] => L-alanine-D-glutamate-meso-2,6-diaminoheptanedioate [cytosol] + ADP [cytosol] + H+ [cytosol] + Phosphate [cytosol]
   Genes: (k141_60_109 and k141_60_110 and k141_60_111 and k141_60_112) or (k141_60_107 and k141_60_109 and k141_60_110 and k141_60_111 and k141_60_112)

9. UDP-N-acetylmuramate:L-alanyl-gamma-D-glutamyl-meso-diaminopimelate ligase
   L-alanine-D-glutamate-meso-2,6-diaminoheptanedioate + ATP + UDP-N-acetylmuramate => ADP + H+ + Phosphate + UDP-N-acetylmuramoyl-L-alanyl-D-gamma-glutamyl-meso-2,6-diaminopimelate  (cytosol)
   Genes: k141_9_22

10. Murein D,D-endopeptidase (murein4px4p) (periplasm)
   H2O + Two disacharide linked murein units, tetrapeptide corsslinked tetrapeptide (A2pm->D-ala) (middle of chain) => Two linked disacharide tetrapeptide murein units (uncrosslinked, middle of chain)  (periplasm)
   Genes: k141_24_152 or k141_27_109 or k141_55_8

11. Murein lytic transglycosylase (murein4p4p) (periplasm)
   Two linked disacharide tetrapeptide murein units (uncrosslinked, middle of chain) => 2 N-Acetyl-D-glucosamine(anhydrous)N-Acetylmuramyl-tetrapeptide  (periplasm)
   Genes: k141_27_110

12. Murein L,D-endopeptidase (murein3px3p) (periplasm)
   H2O + Two disacharide linked murein units, tripeptide crosslinked tripeptide (A2pm->A2pm) (middle of chain) => Two linked disacharide tripeptide murein units (uncrosslinked, middle of chain)  (periplasm)
   Genes: k141_37_123 or k141_53_82 or k141_9_87

13. Murein lytic transglycosylase (murein3p3p) (periplasm)
   Two linked disacharide tripeptide murein units (uncrosslinked, middle of chain) => 2 N-Acetyl-D-glucosamine(anhydrous)N-Acetylmuramyl-tripeptide  (periplasm)
   Genes: k141_27_110

14. Murein L,D-endopeptidase (murein5px3p) (periplasm)
   H2O + Two disacharide linked murein units, pentapeptide corsslinked tripeptide (A2pm->A2pm) (middle of chain) => Two linked disacharide pentapeptide and tripeptide murein units (uncrosslinked, middle of chain)  (periplasm)
   Genes: k141_37_123 or k141_53_82 or k141_9_87

15. Murein lytic transglycosylase (murein4p3p) (periplasm)
   Two linked disacharide tetrapeptide and tripeptide murein units (uncrosslinked, middle of chain) => N-Acetyl-D-glucosamine(anhydrous)N-Acetylmuramyl-tripeptide + N-Acetyl-D-glucosamine(anhydrous)N-Acetylmuramyl-tetrapeptide  (periplasm)
   Genes: k141_27_110

Genes: k141_60_109, k141_60_110, k141_60_111, k141_60_112, k141_60_107, k141_3_33, k141_9_41, k141_55_8, k141_24_152, k141_55_117, k141_27_109, k141_37_123, k141_53_82, k141_9_87, k141_27_110, k141_9_22

Subsystem: Murein Recycling